AGORA2 Escherichia coli 96 0497: Pyrimidine synthesis
Organism: Escherichia coli 96 0497
23 reactions and 21 genes.

- 2 ATP + L-glutamine + H2O + Bicarbonate → 2 ADP + Carbamoyl phosphate + L-glutamate + 2 H+ + phosphate in the cytosol. Carbamoyl-Phosphate Synthase (Glutamine-Hydrolysing) (EC 6.3.5.5), encoded by 869677.4.4732_4.peg or 869677.4.4733_1.peg.
- L-aspartate + Carbamoyl phosphate → N-Carbamoyl-L-aspartate + H+ + phosphate in the cytosol. aspartate carbamoyltransferase (EC 2.1.3.2), encoded by 869677.4.4551_5.peg.
- (S)-dihydroorotate + H2O ⇌ N-Carbamoyl-L-aspartate + H+ in the cytosol. Dihydroorotase (EC 3.5.2.3), encoded by 869677.4.1104_6.peg.
- ATP + L-glutamine + H2O + UTP → ADP + CTP + L-glutamate + 2 H+ + phosphate in the cytosol. CTP Synthase (Glutamine) (EC 6.3.4.2), encoded by 869677.4.2910_19.peg.
- (S)-dihydroorotate + Ubiquinone-8 → Orotate + Ubiquinol-8 in the cytosol. dihydoorotic acid dehydrogenase (quinone8) (EC 1.3.5.2), encoded by 869677.4.818_12.peg.
- Orotate + 5-Phospho-alpha-D-ribose 1-diphosphate → Orotidine 5-phosphate + Diphosphate in the cytosol. Orotidine-5-phosphate pyrophosphate phosphoribosyltransferase (EC 2.4.2.10), encoded by 869677.4.3901_13.peg.
- H+ + Orotidine 5-phosphate → CO2 + UMP in the cytosol. Orotidine-5-Phosphate Decarboxylase (EC 4.1.1.23), encoded by 869677.4.1428_14.peg.
- (S)-dihydroorotate + Menaquinone 8 → Menaquinol 8 + Orotate in the cytosol. dihydroorotic acid (menaquinone-8) (EC 1.3.5.2), encoded by 869677.4.818_12.peg.
- ATP + Uridine → ADP + H+ + UMP in the cytosol. Uridine Kinase (ATP:Uridine) (EC 2.7.1.213, 2.7.1.48), encoded by EC960497_RS12470 or WP_001295424.1 or (WP_000808375.1 or EC960497_RS09085).
- Cytidine + dCTP → CMP + dCDP + H+ in the cytosol. cytidine kinase (dCTP:Cytidine) (EC 2.7.1.48), encoded by EC960497_RS12470 or (WP_000808375.1 or EC960497_RS09085).
- Cytidine + dUTP → CMP + dUDP + H+ in the cytosol. cytidine kinase (dUTP:Cytidine) (EC 2.7.1.48), encoded by EC960497_RS12470 or (EC960497_RS09085 or WP_000808375.1).
- Cytidine + dATP → CMP + dADP + H+ in the cytosol. cytidine kinase (dATP:Cytidine) (EC 2.7.1.48), encoded by EC960497_RS12470 or (EC960497_RS09085 or WP_000808375.1).
- Cytidine + dGTP → CMP + dGDP + H+ in the cytosol. cytidine kinase (dGTP:Cytidine) (EC 2.7.1.48), encoded by EC960497_RS12470 or (WP_000808375.1 or EC960497_RS09085).
- Cytidine + dTTP → CMP + dTDP + H+ in the cytosol. cytidine kinase (dTTP:Cytidine) (EC 2.7.1.48), encoded by EC960497_RS12470 or (WP_000808375.1 or EC960497_RS09085).
- GTP + Uridine → GDP + H+ + UMP in the cytosol. uridine kinase (GTP:Uridine) (EC 2.7.1.48), encoded by EC960497_RS12470 or WP_001295424.1 or (EC960497_RS09085 or WP_000808375.1).
- ITP(3-) + Uridine → H+ + IDP(3-) + UMP in the cytosol. uridine kinase (ITP:Uridine) (EC 2.7.1.48), encoded by EC960497_RS12470 or WP_001295424.1 or (WP_000808375.1 or EC960497_RS09085).
- Uridine + UTP → H+ + UDP + UMP in the cytosol. uridine kinase (UTP:Uridine) (EC 2.7.1.48), encoded by EC960497_RS12470 or (EC960497_RS09085 or WP_000808375.1).
- dCTP + Uridine → dCDP + H+ + UMP in the cytosol. uridine kinase (dCTP:Uridine) (EC 2.7.1.48), encoded by EC960497_RS12470 or (EC960497_RS09085 or WP_000808375.1).
- dUTP + Uridine → dUDP + H+ + UMP in the cytosol. uridine kinase (dUTP:Uridine) (EC 2.7.1.48), encoded by EC960497_RS12470 or (WP_000808375.1 or EC960497_RS09085).
- dATP + Uridine → dADP + H+ + UMP in the cytosol. uridine kinase (dATP:Uridine) (EC 2.7.1.48), encoded by EC960497_RS12470 or (WP_000808375.1 or EC960497_RS09085).
- dGTP + Uridine → dGDP + H+ + UMP in the cytosol. uridine kinase (dGTP:Uridine) (EC 2.7.1.48), encoded by EC960497_RS12470 or (EC960497_RS09085 or WP_000808375.1).
- dTTP + Uridine → dTDP + H+ + UMP in the cytosol. uridine kinase (dTTP:Uridine) (EC 2.7.1.48), encoded by EC960497_RS12470 or (WP_000808375.1 or EC960497_RS09085).
- alpha-D-Ribose 5-phosphate + uracil ⇌ H2O + Pseudouridine 5-phosphate in the cytosol. yUMP synthetase (EC 4.2.1.70), encoded by (EC960497_RS06870 and EC960497_RS11285) or (EC960497_RS17320 and EC960497_RS16275 and EC960497_RS00430 and EC960497_RS11935 and EC960497_RS10015 and (EC960497_RS17560 or WP_000846343.1)).